Results_151012_glucose_0.25_iMM904_NADcorrected_1127_FTHFLm_YPD_g_m_n_c (tlawrence3/Tasmanian-Devil): Folate Metabolism
Organism: Saccharomyces cerevisiae S288C
15 reactions and 12 genes.
The model file names no subsystems; reactions are grouped by the subsystem or pathway that their identifiers have in BiGG, VMH, KEGG or MetaCyc, so a group may be only a fragment of its pathway.

1. Alkaline phosphatase  Dihydroneopterin (R_AKP1), EC 3.1.3.1
   2 Amino 4 hydroxy 6 erythro 1 2 3 trihydroxypropyl dihydropteridine triphosphate => Dihydroneopterin  (cytosol)
   Genes: PHO8 [YDR481C]

2. Dihydroneopterin aldolase (R_DHNPAm)
   Dihydroneopterin => 2 Amino 4 hydroxy 6 hydroxymethyl 7 8 dihydropteridine + Glycolaldehyde  (mitochondrion)
   Genes: FOL1 [YNL256W]

3. Dihydropteroate synthase  mitochondrial (R_DHPSm)
   2 Amino 4 hydroxy 6 hydroxymethyl 7 8 dihydropteridine + 4_Aminobenzoate => Dihydropteroate  (mitochondrion)
   Genes: FOL1 [YNL256W]

4. 2 amino 4 hydroxy 6 hydroxymethyldihydropteridine diphosphokinase  mitochondrial (R_HPPKm)
   2 Amino 4 hydroxy 6 hydroxymethyl 7 8 dihydropteridine => 2 Amino 4 hydroxy 6 hydroxymethyl 7 8 dihydropteridine diphosphate  (mitochondrion)
   Genes: FOL1 [YNL256W]

5. Dihydropteroate synthase  mitochondrial (R_FOLD3m), EC 2.5.1.15
   2 Amino 4 hydroxy 6 hydroxymethyl 7 8 dihydropteridine diphosphate + 4_Aminobenzoate => Dihydropteroate  (mitochondrion)
   Genes: FOL1 [YNL256W]

6. Formate-tetrahydrofolate ligase (R_FTHFLi), EC 6.3.4.3
   Formate + 5 6 7 8 Tetrahydrofolate => 10_Formyltetrahydrofolate  (cytosol)
   Genes: ADE3 [YGR204W]

7. Methenyltetrahydrofolate cyclohydrolase (R_MTHFC), EC 1.5.1.15, 3.5.4.9
   5 10 Methenyltetrahydrofolate <=> 10_Formyltetrahydrofolate  (cytosol)
   Genes: ADE3 [YGR204W]

8. Formate tetrahydrofolate ligase  mitochondrial irreversible (R_FTHFLmi), EC 6.3.4.3
   Formate + 5 6 7 8 Tetrahydrofolate <=> 10_Formyltetrahydrofolate  (mitochondrion)
   Genes: MIS1 [YBR084W]

9. Methenyltetrahydrifikate cyclohydrolase  mitochondrial (R_MTHFCm), EC 1.5.1.15, 3.5.4.9
   5 10 Methenyltetrahydrofolate <=> 10_Formyltetrahydrofolate  (mitochondrion)
   Genes: MIS1 [YBR084W]

10. Methylenetetrahydrofolate dehydrogenase (NADP) (R_MTHFD), EC 1.5.1.5
   5 10 Methylenetetrahydrofolate <=> 5 10 Methenyltetrahydrofolate  (cytosol)
   Genes: ADE3 [YGR204W]

11. Methylenetetrahydrofolate dehydrogenase  NAD (R_MTHFD2i), EC 1.5.1.15
   5 10 Methylenetetrahydrofolate => 5 10 Methenyltetrahydrofolate  (cytosol)
   Genes: MTD1 [YKR080W]

12. Methylenetetrahydrofolate dehydrogenase  NADP   mitochondrial (R_MTHFDm), EC 1.5.1.5
   5 10 Methylenetetrahydrofolate <=> 5 10 Methenyltetrahydrofolate  (mitochondrion)
   Genes: MIS1 [YBR084W]

13. Tetrahydrofolate aminomethyltransferase  mitochondrial (R_THFATm), EC 2.1.2.10
   5 10 Methenyltetrahydrofolate => 5_Formyltetrahydrofolate  (mitochondrion)
   Genes: GCV1 [YDR019C] and GCV2 [YMR189W] and GCV3 [YAL044C] and (PDB1 [YBR221C] and PDA1 [YER178W])

14. 5 formethyltetrahydrofolate cyclo ligase  mitochondrial (R_FTHFCLm), EC 6.3.3.2
   5_Formyltetrahydrofolate => 5 10 Methenyltetrahydrofolate  (mitochondrion)

15. 5 10 methylenetetrahydrofolatereductase  NADPH (R_MTHFR3), EC 1.5.1.20
   5 10 Methylenetetrahydrofolate => 5_Methyltetrahydrofolate  (cytosol)
   Genes: MET12 [YPL023C] or MET13 [YGL125W]

Genes: PHO8, FOL1, ADE3, MIS1, MTD1, MET12, MET13, GCV1, GCV2, GCV3, PDB1, PDA1